Vitamin B12 metabolism in Streptococcus mutans AC4446
Subsystem of AGORA2 Streptococcus mutans AC4446, a genome-scale metabolic model of Streptococcus mutans AC4446, version 2.01. It holds 13 reactions and 3 genes.

1. adenosylcobyric acid synthase (glutamine-hydrolysing) (ADCYRS), EC 6.3.5.10
   Adenosyl cobyrinate diamide + 4 ATP + 4 L-glutamine + 4 Water => adenosyl-cobyric acid + 4 ADP + 4 L-glutamate + 4 proton + 4 hydrogenphosphate  (cytosol)
   Genes: WP_002271992.1

2. Cobinamide adenyltransferase (CBIAT), EC 2.5.1.17
   ATP + Cobinamide + proton <=> Adenosyl cobinamide + triphosphate(5-)  (cytosol)

3. Adenosyl cobinamide kinase (GTP) (ADOCBIK2), EC 2.7.1.156
   Adenosyl cobinamide + GTP => Adenosyl cobinamide phosphate + GDP + proton  (cytosol)

4. Adenosyl cobinamide phosphate guanyltransferase (ACBIPGT), EC 2.7.1.156
   Adenosyl cobinamide phosphate + GTP + proton => Adenosine-GDP-cobinamide + Diphosphate  (cytosol)

5. Adenosylcobalamin 5-phosphate synthase (ADOCBLS), EC 3.1.3.73
   Adenosine-GDP-cobinamide + N1-(alpha-D-ribosyl)-5,6-dimethylbenzimidazole => Adenosylcobalamin + GMP + proton  (cytosol)

6. precorrin-8X methylmutase (CPC8MM), EC 5.4.1.2
   cobalt-precorrin 8 <=> Cobyrinate  (cytosol)
   Genes: D819_RS05000 or I6L88_RS04035

7. Oxygen Independent coproporphyrinogen-III oxidase (CPPPGO2), EC 1.3.99.22
   2 S-Adenosyl-L-methionine + Coproporphyrinogen III => 2 Carbon dioxide + 2 5-Deoxyadenosine + 2 L-methionine + Protoporphyrinogen IX  (cytosol)

8. protoporphyrinogen oxidase (anaerobic) (PPPGO3), EC 1.3.3.4
   3 Fumarate + Protoporphyrinogen IX => Protoporphyrin + 3 Succinate  (cytosol)

9. precorrin-8X methylmutase (PC8XM), EC 5.4.1.2
   proton + Precorrin 8 => Hydrogenobyrinate  (cytosol)
   Genes: D819_RS05000 or I6L88_RS04035

10. alpha-ribazole 5-phosphate phosphatase (RZ5PP), EC 3.1.3.-
   N1-(5-Phospho-alpha-D-ribosyl)-5,6-dimethylbenzimidazole + Water => hydrogenphosphate + N1-(alpha-D-ribosyl)-5,6-dimethylbenzimidazole  (cytosol)

11. uroporphyrinogen methyltransferase (UPP3MT), EC 2.1.1.107
   2 S-Adenosyl-L-methionine + Uroporphyrinogen III => 2 S-Adenosyl-L-homocysteine + dihydrosirohydrochlorin + proton  (cytosol)

12. sirohydrochlorin dehydrogenase (NAD) (SHCHD2), EC 1.3.1.76, 2.1.1.107
   dihydrosirohydrochlorin + Nicotinamide adenine dinucleotide => proton + Nicotinamide adenine dinucleotide - reduced + sirohydrochlorin  (cytosol)

13. sirohydrochlorin ferrochelatase (SHCHF), EC 2.1.1.107, 1.3.1.76, 4.99.1.4
   Fe2+ + sirohydrochlorin => 3 proton + Siroheme  (cytosol)

Genes: WP_002271992.1, D819_RS05000, I6L88_RS04035